Pathway: Metabolic pathways - Pectobacterium quasiaquaticum (part 2 of 8)
KEGG pathway pqu01100
Organism: Pectobacterium quasiaquaticum (Prokaryotes > Bacteria > Enterobacteria > Pectobacterium)
Derived from the reference map by orthology, which does not show that the pathway is active here.

## Pentose phosphate pathway (Pentose phosphate cycle) (module M00004, complete in this genome)
(8) D-Erythrose 4-phosphate + D-Xylulose 5-phosphate <=> D-Fructose 6-phosphate + D-Glyceraldehyde 3-phosphate. D-Fructose 6-phosphate + D-Glyceraldehyde 3-phosphate <=> D-Erythrose 4-phosphate + D-Xylulose 5-phosphate (R01067, EC 2.2.1.1). Catalysed by transketolase: tkt.
(9) D-Fructose 6-phosphate <=> alpha-D-Glucose 6-phosphate. alpha-D-Glucose 6-phosphate <=> D-Fructose 6-phosphate (R13199, EC 5.3.1.9). Catalysed by glucose-6-phosphate isomerase: pgi (IG609_017800).
(10) alpha-D-Glucose 6-phosphate <=> beta-D-Glucose 6-phosphate (R02739, EC 5.1.3.15, 5.3.1.9). Catalysed by glucose-6-phosphate 1-epimerase: IG609_009705; glucose-6-phosphate isomerase: pgi.

## Valine/isoleucine biosynthesis, pyruvate => valine / 2-oxobutanoate => isoleucine (module M00019, complete in this genome)
(1) Pyruvate <=> (S)-2-Acetolactate. (S)-2-Acetolactate + CO2 <=> 2 Pyruvate (R00226, EC 2.2.1.6). Catalysed by acetolactate synthase I/II/III large subunit: alsS (IG609_003220), ilvI (IG609_017010), ilvB (IG609_017095), IG609_019085; acetolactate synthase I/III small subunit: ilvN (IG609_017005), ilvN (IG609_017100); acetolactate synthase II small subunit: ilvM (IG609_019080).
(2) (S)-2-Acetolactate <=> 3-Hydroxy-3-methyl-2-oxobutanoic acid (R05071, EC 1.1.1.86). Catalysed by ketol-acid reductoisomerase: ilvC (IG609_019025).
(3) 3-Hydroxy-3-methyl-2-oxobutanoic acid => (R)-2,3-Dihydroxy-3-methylbutanoate. (R)-2,3-Dihydroxy-3-methylbutanoate + NADP+ <=> 3-Hydroxy-3-methyl-2-oxobutanoic acid + NADPH + H+ (R04440, EC 1.1.1.86). Catalysed by ketol-acid reductoisomerase: ilvC.
- Alternative to steps 2-3: (S)-2-Acetolactate => (R)-2,3-Dihydroxy-3-methylbutanoate. (R)-2,3-Dihydroxy-3-methylbutanoate + NADP+ <=> (S)-2-Acetolactate + NADPH + H+ (R04439, EC 1.1.1.86). Catalysed by ketol-acid reductoisomerase: ilvC.
(4) (R)-2,3-Dihydroxy-3-methylbutanoate <=> 3-Methyl-2-oxobutanoic acid. (R)-2,3-Dihydroxy-3-methylbutanoate <=> 3-Methyl-2-oxobutanoic acid + H2O (R04441, EC 4.2.1.9). Catalysed by dihydroxy-acid dehydratase: ilvD (IG609_019070).
(5) 3-Methyl-2-oxobutanoic acid <=> L-Valine. L-Valine + 2-Oxoglutarate <=> 3-Methyl-2-oxobutanoic acid + L-Glutamate (R01214, EC 2.6.1.42). Catalysed by branched-chain amino acid aminotransferase: IG609_019075.
(6) New starting compound: 2-Oxobutanoate <=> (S)-2-Aceto-2-hydroxybutanoate. Pyruvate + 2-Oxobutanoate <=> (S)-2-Aceto-2-hydroxybutanoate + CO2 (R08648, EC 2.2.1.6). Catalysed by acetolactate synthase I/II/III large subunit: alsS, ilvI, ilvB, IG609_019085; acetolactate synthase I/III small subunit: ilvN; acetolactate synthase II small subunit: ilvM.
(7) (S)-2-Aceto-2-hydroxybutanoate <=> (R)-3-Hydroxy-3-methyl-2-oxopentanoate (R05069, EC 1.1.1.86). Catalysed by ketol-acid reductoisomerase: ilvC.
(8) (R)-3-Hydroxy-3-methyl-2-oxopentanoate => (R)-2,3-Dihydroxy-3-methylpentanoate. (R)-2,3-Dihydroxy-3-methylpentanoate + NADP+ <=> (R)-3-Hydroxy-3-methyl-2-oxopentanoate + NADPH + H+ (R05068, EC 1.1.1.86). Catalysed by ketol-acid reductoisomerase: ilvC.
(9) (R)-2,3-Dihydroxy-3-methylpentanoate <=> (S)-3-Methyl-2-oxopentanoic acid. (R)-2,3-Dihydroxy-3-methylpentanoate <=> (S)-3-Methyl-2-oxopentanoic acid + H2O (R05070, EC 4.2.1.9). Catalysed by dihydroxy-acid dehydratase: ilvD.
(10) (S)-3-Methyl-2-oxopentanoic acid <=> L-Isoleucine. L-Isoleucine + 2-Oxoglutarate <=> (S)-3-Methyl-2-oxopentanoic acid + L-Glutamate (R02199, EC 2.6.1.42). Catalysed by branched-chain amino acid aminotransferase: IG609_019075.

## Methionine salvage pathway (module M00034, complete in this genome)
(1) L-Methionine <=> S-Adenosyl-L-methionine. Orthophosphate + Diphosphate + S-Adenosyl-L-methionine <=> ATP + L-Methionine + H2O (R00177, EC 2.5.1.6). Catalysed by S-adenosylmethionine synthetase: metK (IG609_017495).
(2) S-Adenosyl-L-methionine <=> S-Adenosylmethioninamine. S-Adenosyl-L-methionine + H+ <=> S-Adenosylmethioninamine + CO2 (R00178, EC 4.1.1.50). Catalysed by S-adenosylmethionine decarboxylase: speD (IG609_005070).
(3) S-Adenosylmethioninamine <=> 5'-Methylthioadenosine. S-Adenosylmethioninamine + Putrescine <=> 5'-Methylthioadenosine + Spermidine (R01920, EC 2.5.1.16). Catalysed by spermidine synthase: speE (IG609_005075).
(4) 5'-Methylthioadenosine <=> 5-Methylthio-D-ribose. 5'-Methylthioadenosine + H2O <=> Adenine + 5-Methylthio-D-ribose (R01401, EC 3.2.2.9). Catalysed by adenosylhomocysteine nucleosidase: mtnN (IG609_005195).
(5) 5-Methylthio-D-ribose <=> S-Methyl-5-thio-D-ribose 1-phosphate. ATP + 5-Methylthio-D-ribose <=> ADP + S-Methyl-5-thio-D-ribose 1-phosphate (R04143, EC 2.7.1.100). Catalysed by 5-methylthioribose kinase: IG609_004320.
- Alternative to steps 4-5: 5'-Methylthioadenosine <=> S-Methyl-5-thio-D-ribose 1-phosphate. 5'-Methylthioadenosine + Orthophosphate <=> Adenine + S-Methyl-5-thio-D-ribose 1-phosphate (R01402, EC 2.4.2.28). Catalysed by purine-nucleoside/S-methyl-5'-thioadenosine phosphorylase / adenosine deaminase: pgeF (IG609_004965).
(6) S-Methyl-5-thio-D-ribose 1-phosphate <=> S-Methyl-5-thio-D-ribulose 1-phosphate (R04420, EC 5.3.1.23). Catalysed by methylthioribose-1-phosphate isomerase: mtnA (IG609_004315).
(7) S-Methyl-5-thio-D-ribulose 1-phosphate <=> 2,3-Diketo-5-methylthiopentyl-1-phosphate. S-Methyl-5-thio-D-ribulose 1-phosphate <=> 2,3-Diketo-5-methylthiopentyl-1-phosphate + H2O (R07392, EC 4.2.1.109). Catalysed by methylthioribulose-1-phosphate dehydratase: IG609_004300.
(8) 2,3-Diketo-5-methylthiopentyl-1-phosphate <=> 2-Hydroxy-3-keto-5-methylthiopentenyl-1-phosphate. Reaction R07393. No gene is listed for this step.
(9) 2-Hydroxy-3-keto-5-methylthiopentenyl-1-phosphate <=> 1,2-Dihydroxy-5-(methylthio)pent-1-en-3-one. Reaction R07394. No gene is listed for this step.
- Alternative to steps 8-9: 2,3-Diketo-5-methylthiopentyl-1-phosphate <=> 1,2-Dihydroxy-5-(methylthio)pent-1-en-3-one. 2,3-Diketo-5-methylthiopentyl-1-phosphate + H2O <=> 1,2-Dihydroxy-5-(methylthio)pent-1-en-3-one + Orthophosphate (R07395, EC 3.1.3.77). Catalysed by enolase-phosphatase E1: mtnC (IG609_004305).
(10) 1,2-Dihydroxy-5-(methylthio)pent-1-en-3-one <=> 4-Methylthio-2-oxobutanoic acid. 1,2-Dihydroxy-5-(methylthio)pent-1-en-3-one + Oxygen <=> 4-Methylthio-2-oxobutanoic acid + Formate (R07364, EC 1.13.11.54). Catalysed by 1,2-dihydroxy-3-keto-5-methylthiopentene dioxygenase: IG609_004310.
(11) 4-Methylthio-2-oxobutanoic acid <=> L-Methionine. 4-Methylthio-2-oxobutanoic acid + L-Glutamate <=> L-Methionine + 2-Oxoglutarate (R07396, EC 2.6.1.57). Catalysed by aromatic-amino-acid transaminase: IG609_016535.

## Heme biosynthesis, plants and bacteria, glutamate => heme (module M00121, complete in this genome)
(1) L-Glutamate <=> L-Glutamyl-tRNA(Glu). tRNA(Glu) + L-Glutamate + ATP <=> L-Glutamyl-tRNA(Glu) + Diphosphate + AMP (R05578, EC 6.1.1.17). Catalysed by glutamyl-tRNA synthetase: gltX (IG609_005275).
(2) L-Glutamyl-tRNA(Glu) <=> (S)-4-Amino-5-oxopentanoate. L-Glutamyl-tRNA(Glu) + NADPH + H+ <=> (S)-4-Amino-5-oxopentanoate + tRNA(Glu) + NADP+ (R04109, EC 1.2.1.70). Catalysed by glutamyl-tRNA reductase: hemA (IG609_010450).
(3) (S)-4-Amino-5-oxopentanoate <=> 5-Aminolevulinate. 5-Aminolevulinate <=> (S)-4-Amino-5-oxopentanoate (R02272, EC 5.4.3.8). Catalysed by glutamate-1-semialdehyde 2,1-aminomutase: hemL (IG609_005180).
(4) 5-Aminolevulinate <=> Porphobilinogen. 2 5-Aminolevulinate <=> Porphobilinogen + 2 H2O (R00036, EC 4.2.1.24). Catalysed by porphobilinogen synthase: hemB (IG609_019115).
(5) Porphobilinogen <=> Hydroxymethylbilane. 4 Porphobilinogen + H2O <=> Hydroxymethylbilane + 4 Ammonia (R00084, EC 2.5.1.61). Catalysed by hydroxymethylbilane synthase: hemC (IG609_018855).
(6) Hydroxymethylbilane <=> Uroporphyrinogen III. Hydroxymethylbilane <=> Uroporphyrinogen III + H2O (R03165, EC 4.2.1.75). Catalysed by uroporphyrinogen-III synthase: hemD (IG609_018860).
(7) Uroporphyrinogen III <=> Coproporphyrinogen III. Uroporphyrinogen III <=> Coproporphyrinogen III + 4 CO2 (R03197, EC 4.1.1.37). Catalysed by uroporphyrinogen decarboxylase: hemE (IG609_001110).
(8) Coproporphyrinogen III <=> Protoporphyrinogen IX. Coproporphyrinogen III + Oxygen <=> Protoporphyrinogen IX + 2 CO2 + 2 H2O (R03220, EC 1.3.3.3). Catalysed by coproporphyrinogen III oxidase: hemF (IG609_016165). Alternatively: Coproporphyrinogen III + 2 S-Adenosyl-L-methionine <=> Protoporphyrinogen IX + 2 CO2 + 2 L-Methionine + 2 5'-Deoxyadenosine (R06895, EC 1.3.98.3). Catalysed by oxygen-independent coproporphyrinogen III oxidase: hemN (IG609_020020).
(9) Protoporphyrinogen IX <=> Protoporphyrin. Protoporphyrinogen IX + 3 Quinone <=> Protoporphyrin + 3 Hydroquinone (R09489, EC 1.3.5.3). Catalysed by menaquinone-dependent protoporphyrinogen oxidase: hemG (IG609_000945).
(10) Protoporphyrin <=> Heme. Protoporphyrin + Fe2+ <=> Heme + 2 H+ (R00310, EC 4.98.1.1). Catalysed by protoporphyrin/coproporphyrin ferrochelatase: hemH (IG609_014685).

## Histidine biosynthesis, PRPP => histidine (module M00026, complete in this genome)
(1) 5-Phospho-alpha-D-ribose 1-diphosphate <=> 1-(5-Phospho-D-ribosyl)-ATP. 1-(5-Phospho-D-ribosyl)-ATP + Diphosphate <=> ATP + 5-Phospho-alpha-D-ribose 1-diphosphate (R01071, EC 2.4.2.17). Catalysed by ATP phosphoribosyltransferase: hisG (IG609_008340).
(2) 1-(5-Phospho-D-ribosyl)-ATP <=> Phosphoribosyl-AMP. 1-(5-Phospho-D-ribosyl)-ATP + H2O <=> Phosphoribosyl-AMP + Diphosphate (R04035, EC 3.6.1.31). Catalysed by phosphoribosyl-AMP cyclohydrolase / phosphoribosyl-ATP pyrophosphohydrolase: IG609_008305.
(3) Phosphoribosyl-AMP <=> 5-(5-Phospho-D-ribosylaminoformimino)-1-(5-phosphoribosyl)-imidazole-4-carboxamide. Phosphoribosyl-AMP + H2O <=> 5-(5-Phospho-D-ribosylaminoformimino)-1-(5-phosphoribosyl)-imidazole-4-carboxamide (R04037, EC 3.5.4.19). Catalysed by phosphoribosyl-AMP cyclohydrolase / phosphoribosyl-ATP pyrophosphohydrolase: IG609_008305.
(4) 5-(5-Phospho-D-ribosylaminoformimino)-1-(5-phosphoribosyl)-imidazole-4-carboxamide <=> N-(5'-Phospho-D-1'-ribulosylformimino)-5-amino-1-(5''-phospho-D-ribosyl)-4-imidazolecarboxamide (R04640, EC 5.3.1.16). Catalysed by phosphoribosylformimino-5-aminoimidazole carboxamide ribotide isomerase: hisA (IG609_008315).
(5) N-(5'-Phospho-D-1'-ribulosylformimino)-5-amino-1-(5''-phospho-D-ribosyl)-4-imidazolecarboxamide <=> D-erythro-1-(Imidazol-4-yl)glycerol 3-phosphate. N-(5'-Phospho-D-1'-ribulosylformimino)-5-amino-1-(5''-phospho-D-ribosyl)-4-imidazolecarboxamide + L-Glutamine <=> D-erythro-1-(Imidazol-4-yl)glycerol 3-phosphate + 1-(5'-Phosphoribosyl)-5-amino-4-imidazolecarboxamide + L-Glutamate (R04558, EC 4.3.2.10). Catalysed by imidazole glycerol-phosphate synthase subunit HisF: hisF (IG609_008310); imidazole glycerol-phosphate synthase subunit HisH: hisH (IG609_008320).
(6) D-erythro-1-(Imidazol-4-yl)glycerol 3-phosphate <=> 3-(Imidazol-4-yl)-2-oxopropyl phosphate. D-erythro-1-(Imidazol-4-yl)glycerol 3-phosphate <=> 3-(Imidazol-4-yl)-2-oxopropyl phosphate + H2O (R03457, EC 4.2.1.19). Catalysed by imidazoleglycerol-phosphate dehydratase / histidinol-phosphatase: hisB (IG609_008325).
(7) 3-(Imidazol-4-yl)-2-oxopropyl phosphate <=> L-Histidinol phosphate. L-Histidinol phosphate + 2-Oxoglutarate <=> 3-(Imidazol-4-yl)-2-oxopropyl phosphate + L-Glutamate (R03243, EC 2.6.1.9). Catalysed by histidinol-phosphate aminotransferase: hisC (IG609_008330).
(8) L-Histidinol phosphate <=> L-Histidinol. L-Histidinol phosphate + H2O <=> L-Histidinol + Orthophosphate (R03013, EC 3.1.3.15). Catalysed by imidazoleglycerol-phosphate dehydratase / histidinol-phosphatase: hisB.
(9) L-Histidinol <=> L-Histidinal. L-Histidinol + NAD+ <=> L-Histidinal + NADH + H+ (R03012, EC 1.1.1.23). Catalysed by histidinol dehydrogenase: hisD (IG609_008335).
(10) L-Histidinal <=> L-Histidine. L-Histidinal + H2O + NAD+ <=> L-Histidine + NADH + H+ (R01163, EC 1.1.1.23). Catalysed by histidinol dehydrogenase: hisD.

## KDO2-lipid A biosynthesis, Raetz pathway, LpxL-LpxM type (module M00060, complete in this genome)
(1) UDP-N-acetyl-alpha-D-glucosamine <=> UDP-3-O-(3-hydroxytetradecanoyl)-N-acetylglucosamine. (3R)-3-Hydroxytetradecanoyl-[acyl-carrier protein] + UDP-N-acetyl-alpha-D-glucosamine <=> Acyl-carrier protein + UDP-3-O-(3-hydroxytetradecanoyl)-N-acetylglucosamine (R04567, EC 2.3.1.129). Catalysed by UDP-N-acetylglucosamine acyltransferase: lpxA (IG609_015295).
(2) UDP-3-O-(3-hydroxytetradecanoyl)-N-acetylglucosamine <=> UDP-3-O-(3-hydroxytetradecanoyl)-D-glucosamine. UDP-3-O-(3-hydroxytetradecanoyl)-N-acetylglucosamine + H2O <=> UDP-3-O-(3-hydroxytetradecanoyl)-D-glucosamine + Acetate (R04587, EC 3.5.1.108). Catalysed by UDP-3-O-[3-hydroxymyristoyl] N-acetylglucosamine deacetylase: lpxC (IG609_016915).
(3) UDP-3-O-(3-hydroxytetradecanoyl)-D-glucosamine <=> UDP-2,3-bis(3-hydroxytetradecanoyl)glucosamine. UDP-3-O-(3-hydroxytetradecanoyl)-D-glucosamine + (3R)-3-Hydroxytetradecanoyl-[acyl-carrier protein] <=> UDP-2,3-bis(3-hydroxytetradecanoyl)glucosamine + Acyl-carrier protein (R04550, EC 2.3.1.191). Catalysed by UDP-3-O-[3-hydroxymyristoyl] glucosamine N-acyltransferase: lpxD (IG609_015305).
(4) UDP-2,3-bis(3-hydroxytetradecanoyl)glucosamine <=> Lipid X. UDP-2,3-bis(3-hydroxytetradecanoyl)glucosamine + H2O <=> UMP + Lipid X (R04549, EC 3.6.1.54). Catalysed by UDP-2,3-diacylglucosamine hydrolase: lpxH (IG609_006020).
(5) UDP-2,3-bis(3-hydroxytetradecanoyl)glucosamine + Lipid X <=> Lipid A disaccharide. UDP-2,3-bis(3-hydroxytetradecanoyl)glucosamine + Lipid X <=> UDP + Lipid A disaccharide (R04606, EC 2.4.1.182). Catalysed by lipid-A-disaccharide synthase: lpxB (IG609_015290).
(6) Lipid A disaccharide <=> 2,3,2'3'-Tetrakis(3-hydroxytetradecanoyl)-D-glucosaminyl-1,6-beta-D-glucosamine 1,4'-bisphosphate. ATP + Lipid A disaccharide <=> ADP + 2,3,2'3'-Tetrakis(3-hydroxytetradecanoyl)-D-glucosaminyl-1,6-beta-D-glucosamine 1,4'-bisphosphate (R04657, EC 2.7.1.130). Catalysed by tetraacyldisaccharide 4'-kinase: lpxK (IG609_008465).
(7) 2,3,2'3'-Tetrakis(3-hydroxytetradecanoyl)-D-glucosaminyl-1,6-beta-D-glucosamine 1,4'-bisphosphate <=> 3-Deoxy-D-manno-octulosonyl-lipid IV(A). 2,3,2'3'-Tetrakis(3-hydroxytetradecanoyl)-D-glucosaminyl-1,6-beta-D-glucosamine 1,4'-bisphosphate + CMP-3-deoxy-D-manno-octulosonate <=> 3-Deoxy-D-manno-octulosonyl-lipid IV(A) + CMP (R04658, EC 2.4.99.12). Catalysed by 3-deoxy-D-manno-octulosonic-acid transferase: waaA (IG609_019420).
(8) 3-Deoxy-D-manno-octulosonyl-lipid IV(A) <=> KDO2-lipid IVA. 3-Deoxy-D-manno-octulosonyl-lipid IV(A) + CMP-3-deoxy-D-manno-octulosonate <=> KDO2-lipid IVA + CMP (R05074, EC 2.4.99.13). Catalysed by 3-deoxy-D-manno-octulosonic-acid transferase: waaA.
(9) KDO2-lipid IVA <=> Lauroyl-KDO2-lipid IV(A). Dodecanoyl-[acyl-carrier protein] + KDO2-lipid IVA <=> Lauroyl-KDO2-lipid IV(A) + Acyl-carrier protein (R05146, EC 2.3.1.241). Catalysed by Kdo2-lipid IVA lauroyltransferase/acyltransferase: IG609_012295.
(10) Lauroyl-KDO2-lipid IV(A) <=> KDO2-lipid A. Tetradecanoyl-[acp] + Lauroyl-KDO2-lipid IV(A) <=> KDO2-lipid A + Acyl-carrier protein (R05075, EC 2.3.1.243). Catalysed by lauroyl-Kdo2-lipid IVA myristoyltransferase: lpxM (IG609_008790).

## Glycolysis (Embden-Meyerhof pathway), glucose => pyruvate (module M00001, complete in this genome)
(1) alpha-D-Glucose <=> alpha-D-Glucose 6-phosphate. ATP + alpha-D-Glucose <=> ADP + alpha-D-Glucose 6-phosphate (R01786, EC 2.7.1.2). Catalysed by glucokinase: glk (IG609_013805).
(2) alpha-D-Glucose 6-phosphate <=> D-Fructose 6-phosphate. Reaction R13199 (pgi), as in step 9 of module M00004.
(3) D-Fructose 6-phosphate <=> D-Fructose 1,6-bisphosphate. ATP + D-Fructose 6-phosphate <=> ADP + D-Fructose 1,6-bisphosphate (R00756, EC 2.7.1.11). Catalysed by 6-phosphofructokinase 1: pfkA (IG609_000595), IG609_009670.
(4) D-Fructose 1,6-bisphosphate <=> Glycerone phosphate + D-Glyceraldehyde 3-phosphate (R01068, EC 4.1.2.13). Catalysed by fructose-bisphosphate aldolase, class II: fbaA (IG609_017455).
(5) Glycerone phosphate <=> D-Glyceraldehyde 3-phosphate. D-Glyceraldehyde 3-phosphate <=> Glycerone phosphate (R01015, EC 5.3.1.1). Catalysed by triosephosphate isomerase (TIM): tpiA (IG609_000660), IG609_016200.
(6) D-Glyceraldehyde 3-phosphate <=> 3-Phospho-D-glyceroyl phosphate. D-Glyceraldehyde 3-phosphate + Orthophosphate + NAD+ <=> 3-Phospho-D-glyceroyl phosphate + NADH + H+ (R01061, EC 1.2.1.12). Catalysed by glyceraldehyde 3-phosphate dehydrogenase (phosphorylating): gapA (IG609_009710).
(7) 3-Phospho-D-glyceroyl phosphate <=> 3-Phospho-D-glycerate. ATP + 3-Phospho-D-glycerate <=> ADP + 3-Phospho-D-glyceroyl phosphate (R01512, EC 2.7.2.3). Catalysed by phosphoglycerate kinase: pgk (IG609_017460).
(8) 3-Phospho-D-glycerate <=> 2-Phospho-D-glycerate. 2-Phospho-D-glycerate <=> 3-Phospho-D-glycerate (R01518, EC 5.4.2.11). Catalysed by 2,3-bisphosphoglycerate-dependent phosphoglycerate mutase: gpmA (IG609_013900); 2,3-bisphosphoglycerate-dependent phosphoglycerate mutase: gpmB (IG609_017330).
(9) 2-Phospho-D-glycerate <=> Phosphoenolpyruvate. 2-Phospho-D-glycerate <=> Phosphoenolpyruvate + H2O (R00658, EC 4.2.1.11). Catalysed by enolase 1/2/3: eno (IG609_003915).
(10) Phosphoenolpyruvate <=> Pyruvate. ATP + Pyruvate <=> ADP + Phosphoenolpyruvate (R00200, EC 2.7.1.40). Catalysed by pyruvate kinase: pyk (IG609_008795), pykF (IG609_011935).

## Lysine biosynthesis, succinyl-DAP pathway, aspartate => lysine (module M00016, complete in this genome)
(1) L-Aspartate <=> 4-Phospho-L-aspartate. ATP + L-Aspartate <=> ADP + 4-Phospho-L-aspartate (R00480, EC 2.7.2.4). Catalysed by aspartate kinase: lysC (IG609_017805); bifunctional aspartokinase / homoserine dehydrogenase 1: thrA (IG609_017295); bifunctional aspartokinase / homoserine dehydrogenase 2: IG609_000765.
(2) 4-Phospho-L-aspartate <=> L-Aspartate 4-semialdehyde. L-Aspartate 4-semialdehyde + Orthophosphate + NADP+ <=> 4-Phospho-L-aspartate + NADPH + H+ (R02291, EC 1.2.1.11). Catalysed by aspartate-semialdehyde dehydrogenase: asd (IG609_018715).
(3) L-Aspartate 4-semialdehyde <=> (2S,4S)-4-Hydroxy-2,3,4,5-tetrahydrodipicolinate. L-Aspartate 4-semialdehyde + Pyruvate <=> (2S,4S)-4-Hydroxy-2,3,4,5-tetrahydrodipicolinate + H2O (R10147, EC 4.3.3.7). Catalysed by 4-hydroxy-tetrahydrodipicolinate synthase: dapA (IG609_014455), IG609_015485, IG609_016725.
(4) (2S,4S)-4-Hydroxy-2,3,4,5-tetrahydrodipicolinate <=> 2,3,4,5-Tetrahydrodipicolinate. 2,3,4,5-Tetrahydrodipicolinate + NAD+ + H2O <=> (2S,4S)-4-Hydroxy-2,3,4,5-tetrahydrodipicolinate + NADH + H+ (R04198, EC 1.17.1.8). Catalysed by 4-hydroxy-tetrahydrodipicolinate reductase: dapB (IG609_017200). Alternatively: 2,3,4,5-Tetrahydrodipicolinate + NADP+ + H2O <=> (2S,4S)-4-Hydroxy-2,3,4,5-tetrahydrodipicolinate + NADPH + H+ (R04199, EC 1.17.1.8). Catalysed by 4-hydroxy-tetrahydrodipicolinate reductase: dapB.
(5) 2,3,4,5-Tetrahydrodipicolinate <=> N-Succinyl-2-L-amino-6-oxoheptanedioate. Succinyl-CoA + 2,3,4,5-Tetrahydrodipicolinate + H2O <=> CoA + N-Succinyl-2-L-amino-6-oxoheptanedioate (R04365, EC 2.3.1.117). Catalysed by 2,3,4,5-tetrahydropyridine-2,6-dicarboxylate N-succinyltransferase: dapD (IG609_015370).
(6) N-Succinyl-2-L-amino-6-oxoheptanedioate <=> N-Succinyl-LL-2,6-diaminoheptanedioate. N-Succinyl-LL-2,6-diaminoheptanedioate + 2-Oxoglutarate <=> N-Succinyl-2-L-amino-6-oxoheptanedioate + L-Glutamate (R04475, EC 2.6.1.17). Catalysed by acetylornithine/N-succinyldiaminopimelate aminotransferase: IG609_018220.
(7) N-Succinyl-LL-2,6-diaminoheptanedioate <=> LL-2,6-Diaminoheptanedioate. N-Succinyl-LL-2,6-diaminoheptanedioate + H2O <=> Succinate + LL-2,6-Diaminoheptanedioate (R02734, EC 3.5.1.18). Catalysed by succinyl-diaminopimelate desuccinylase: dapE (IG609_014405).
(8) LL-2,6-Diaminoheptanedioate <=> meso-2,6-Diaminoheptanedioate (R02735, EC 5.1.1.7). Catalysed by diaminopimelate epimerase: dapF (IG609_018830).
(9) meso-2,6-Diaminoheptanedioate <=> L-Lysine. meso-2,6-Diaminoheptanedioate <=> L-Lysine + CO2 (R00451, EC 4.1.1.20). Catalysed by diaminopimelate decarboxylase: lysA (IG609_016455), IG609_018470.

## Methionine biosynthesis, aspartate => homoserine => methionine (module M00017, complete in this genome)
(1) L-Aspartate <=> 4-Phospho-L-aspartate. Reaction R00480 (lysC, thrA, IG609_000765), as in step 1 of module M00016.
(2) 4-Phospho-L-aspartate <=> L-Aspartate 4-semialdehyde. Reaction R02291 (asd), as in step 2 of module M00016.
(3) L-Aspartate 4-semialdehyde <=> L-Homoserine. L-Homoserine + NAD+ <=> L-Aspartate 4-semialdehyde + NADH + H+ (R01773, EC 1.1.1.3). Catalysed by bifunctional aspartokinase / homoserine dehydrogenase 1: thrA; bifunctional aspartokinase / homoserine dehydrogenase 2: IG609_000765. Alternatively: L-Homoserine + NADP+ <=> L-Aspartate 4-semialdehyde + NADPH + H+ (R01775, EC 1.1.1.3). Catalysed by bifunctional aspartokinase / homoserine dehydrogenase 1: thrA; bifunctional aspartokinase / homoserine dehydrogenase 2: IG609_000765.
(4) L-Homoserine <=> O-Succinyl-L-homoserine. Succinyl-CoA + L-Homoserine <=> CoA + O-Succinyl-L-homoserine (R01777, EC 2.3.1.46). Catalysed by homoserine O-acetyltransferase/O-succinyltransferase: IG609_002190; homoserine O-succinyltransferase/O-acetyltransferase: metA (IG609_017850).
(5) O-Succinyl-L-homoserine <=> L-Cystathionine. O-Succinyl-L-homoserine + L-Cysteine <=> L-Cystathionine + Succinate (R03260, EC 2.5.1.48). Catalysed by cystathionine gamma-synthase: metB (IG609_000760).
(6) From the product of step 3: L-Homoserine <=> O-Phospho-L-homoserine. ATP + L-Homoserine <=> ADP + O-Phospho-L-homoserine (R01771, EC 2.7.1.39). Catalysed by homoserine kinase: thrB (IG609_017290).
(7) O-Phospho-L-homoserine <=> L-Cystathionine. Reaction R13363. No gene is listed for this step.
(8) L-Cystathionine <=> L-Homocysteine. L-Cystathionine + H2O <=> L-Homocysteine + Ammonia + Pyruvate (R01286, EC 4.4.1.13). Catalysed by cysteine-S-conjugate beta-lyase: metC (IG609_002015).
(9) L-Homocysteine <=> L-Methionine. 5-Methyltetrahydrofolate + L-Homocysteine <=> Tetrahydrofolate + L-Methionine (R00946, EC 2.1.1.13). Catalysed by 5-methyltetrahydrofolate--homocysteine methyltransferase: metH (IG609_017825). Alternatively: 5-Methyltetrahydropteroyltri-L-glutamate + L-Homocysteine <=> Tetrahydropteroyltri-L-glutamate + L-Methionine (R04405, EC 2.1.1.14). Catalysed by 5-methyltetrahydropteroyltriglutamate--homocysteine methyltransferase: IG609_013020, metE (IG609_019270).

## Pimeloyl-ACP biosynthesis, BioC-BioH pathway, malonyl-ACP => pimeloyl-ACP (module M00572, complete in this genome)
(1) Malonyl-[acyl-carrier protein] <=> Malonyl-[acp] methyl ester. S-Adenosyl-L-methionine + Malonyl-[acyl-carrier protein] <=> S-Adenosyl-L-homocysteine + Malonyl-[acp] methyl ester (R09543, EC 2.1.1.197). Catalysed by malonyl-CoA O-methyltransferase: bioC (IG609_012765).
(2) Malonyl-[acp] methyl ester <=> 3-Ketoglutaryl-[acp] methyl ester. Malonyl-[acp] methyl ester + Malonyl-[acyl-carrier protein] <=> 3-Ketoglutaryl-[acp] methyl ester + CO2 + Acyl-carrier protein (R10115, EC 2.3.1.179, 2.3.1.41). Catalysed by 3-oxoacyl-[acyl-carrier-protein] synthase I: fabB; 3-oxoacyl-[acyl-carrier-protein] synthase II: fabF.
(3) 3-Ketoglutaryl-[acp] methyl ester <=> 3-Hydroxyglutaryl-[acp] methyl ester. 3-Ketoglutaryl-[acp] methyl ester + NADPH + H+ <=> 3-Hydroxyglutaryl-[acp] methyl ester + NADP+ (R10116, EC 1.1.1.100). Catalysed by 3-oxoacyl-[acyl-carrier protein] reductase: fabG.
(4) 3-Hydroxyglutaryl-[acp] methyl ester <=> Enoylglutaryl-[acp] methyl ester. 3-Hydroxyglutaryl-[acp] methyl ester <=> Enoylglutaryl-[acp] methyl ester + H2O (R10117, EC 4.2.1.59). Catalysed by 3-hydroxyacyl-[acyl-carrier-protein] dehydratase: fabZ.
(5) Enoylglutaryl-[acp] methyl ester <=> Glutaryl-[acp] methyl ester. Enoylglutaryl-[acp] methyl ester + NADPH + H+ <=> Glutaryl-[acp] methyl ester + NADP+ (R10118, EC 1.3.1.10). Catalysed by enoyl-[acyl-carrier protein] reductase I: fabI.
(6) Glutaryl-[acp] methyl ester <=> 3-Ketopimeloyl-[acp] methyl ester. Glutaryl-[acp] methyl ester + Malonyl-[acyl-carrier protein] <=> 3-Ketopimeloyl-[acp] methyl ester + CO2 + Acyl-carrier protein (R10119, EC 2.3.1.179, 2.3.1.41). Catalysed by 3-oxoacyl-[acyl-carrier-protein] synthase I: fabB; 3-oxoacyl-[acyl-carrier-protein] synthase II: fabF.
(7) 3-Ketopimeloyl-[acp] methyl ester <=> 3-Hydroxypimeloyl-[acp] methyl ester. 3-Ketopimeloyl-[acp] methyl ester + NADPH + H+ <=> 3-Hydroxypimeloyl-[acp] methyl ester + NADP+ (R10120, EC 1.1.1.100). Catalysed by 3-oxoacyl-[acyl-carrier protein] reductase: fabG.
(8) 3-Hydroxypimeloyl-[acp] methyl ester <=> Enoylpimeloyl-[acp] methyl ester. 3-Hydroxypimeloyl-[acp] methyl ester <=> Enoylpimeloyl-[acp] methyl ester + H2O (R10121, EC 4.2.1.59). Catalysed by 3-hydroxyacyl-[acyl-carrier-protein] dehydratase: fabZ.
(9) Enoylpimeloyl-[acp] methyl ester <=> Pimeloyl-[acyl-carrier protein] methyl ester. Enoylpimeloyl-[acp] methyl ester + NADPH + H+ <=> Pimeloyl-[acyl-carrier protein] methyl ester + NADP+ (R10122, EC 1.3.1.10). Catalysed by enoyl-[acyl-carrier protein] reductase I: fabI.
(10) Pimeloyl-[acyl-carrier protein] methyl ester <=> Pimeloyl-[acyl-carrier protein]. Pimeloyl-[acyl-carrier protein] methyl ester + H2O <=> Pimeloyl-[acyl-carrier protein] + Methanol (R09725, EC 3.1.1.85). Catalysed by pimeloyl-[acyl-carrier protein] methyl ester esterase: bioH (IG609_018640).

## Riboflavin biosynthesis, plants and bacteria, GTP => riboflavin/FMN/FAD (module M00125, complete in this genome)
(1) GTP <=> 2,5-Diamino-6-(5-phospho-D-ribosylamino)pyrimidin-4(3H)-one. GTP + 4 H2O <=> Formate + 2,5-Diamino-6-(5-phospho-D-ribosylamino)pyrimidin-4(3H)-one + 2 Orthophosphate (R00425, EC 3.5.4.25). Catalysed by GTP cyclohydrolase II: ribA (IG609_011165).
(2) 2,5-Diamino-6-(5-phospho-D-ribosylamino)pyrimidin-4(3H)-one <=> 5-Amino-6-(5'-phosphoribosylamino)uracil. 2,5-Diamino-6-(5-phospho-D-ribosylamino)pyrimidin-4(3H)-one + H2O <=> 5-Amino-6-(5'-phosphoribosylamino)uracil + Ammonia (R03459, EC 3.5.4.26). Catalysed by diaminohydroxyphosphoribosylaminopyrimidine deaminase / 5-amino-6-(5-phosphoribosylamino)uracil reductase: ribD (IG609_014965).
(3) 5-Amino-6-(5'-phosphoribosylamino)uracil <=> 5-Amino-6-(5'-phospho-D-ribitylamino)uracil. 5-Amino-6-(5'-phospho-D-ribitylamino)uracil + NADP+ <=> 5-Amino-6-(5'-phosphoribosylamino)uracil + NADPH + H+ (R03458, EC 1.1.1.193). Catalysed by diaminohydroxyphosphoribosylaminopyrimidine deaminase / 5-amino-6-(5-phosphoribosylamino)uracil reductase: ribD.
(4) 5-Amino-6-(5'-phospho-D-ribitylamino)uracil <=> 5-Amino-6-(1-D-ribitylamino)uracil. 5-Amino-6-(5'-phospho-D-ribitylamino)uracil + H2O <=> 5-Amino-6-(1-D-ribitylamino)uracil + Orthophosphate (R07280, EC 3.1.3.104). Catalysed by FMN hydrolase / 5-amino-6-(5-phospho-D-ribitylamino)uracil phosphatase: yigB (IG609_018815).
(5) New starting compound: D-Ribulose 5-phosphate <=> L-3,4-Dihydroxybutan-2-one 4-phosphate. D-Ribulose 5-phosphate <=> L-3,4-Dihydroxybutan-2-one 4-phosphate + Formate (R07281, EC 4.1.99.12). Catalysed by 3,4-dihydroxy 2-butanone 4-phosphate synthase: ribB (IG609_016035).
(6) 5-Amino-6-(1-D-ribitylamino)uracil + L-3,4-Dihydroxybutan-2-one 4-phosphate <=> 6,7-Dimethyl-8-(D-ribityl)lumazine. 5-Amino-6-(1-D-ribitylamino)uracil + L-3,4-Dihydroxybutan-2-one 4-phosphate <=> 6,7-Dimethyl-8-(D-ribityl)lumazine + 2 H2O + Orthophosphate (R04457, EC 2.5.1.78). Catalysed by 6,7-dimethyl-8-ribityllumazine synthase: ribE (IG609_014960).
(7) 6,7-Dimethyl-8-(D-ribityl)lumazine <=> Riboflavin. 2 6,7-Dimethyl-8-(D-ribityl)lumazine <=> Riboflavin + 5-Amino-6-(1-D-ribitylamino)uracil (R00066, EC 2.5.1.9). Catalysed by riboflavin synthase: IG609_011300.
(8) Riboflavin <=> FMN. ATP + Riboflavin <=> ADP + FMN (R00549, EC 2.7.1.26). Catalysed by riboflavin kinase / FMN adenylyltransferase: ribF (IG609_017225).
(9) FMN <=> FAD. ATP + FMN <=> Diphosphate + FAD (R00161, EC 2.7.7.2). Catalysed by riboflavin kinase / FMN adenylyltransferase: ribF.

## Menaquinone biosynthesis, chorismate (+ polyprenyl-PP) => menaquinol (module M00116, complete in this genome)
(1) Chorismate <=> Isochorismate (R01717, EC 5.4.4.2). Catalysed by isochorismate synthase: IG609_002515; menaquinone-specific isochorismate synthase: menF (IG609_014570).
(2) Isochorismate <=> 2-Succinyl-5-enolpyruvyl-6-hydroxy-3-cyclohexene-1-carboxylate. Isochorismate + 2-Oxoglutarate <=> 2-Succinyl-5-enolpyruvyl-6-hydroxy-3-cyclohexene-1-carboxylate + CO2 (R08165, EC 2.2.1.9). Catalysed by 2-succinyl-5-enolpyruvyl-6-hydroxy-3-cyclohexene-1-carboxylate synthase: menD (IG609_014565).
(3) 2-Succinyl-5-enolpyruvyl-6-hydroxy-3-cyclohexene-1-carboxylate <=> (1R,6R)-6-Hydroxy-2-succinylcyclohexa-2,4-diene-1-carboxylate. 2-Succinyl-5-enolpyruvyl-6-hydroxy-3-cyclohexene-1-carboxylate <=> (1R,6R)-6-Hydroxy-2-succinylcyclohexa-2,4-diene-1-carboxylate + Pyruvate (R08166, EC 4.2.99.20). Catalysed by 2-succinyl-6-hydroxy-2,4-cyclohexadiene-1-carboxylate synthase: menH (IG609_014560).
(4) (1R,6R)-6-Hydroxy-2-succinylcyclohexa-2,4-diene-1-carboxylate <=> 2-Succinylbenzoate. 2-Succinylbenzoate + H2O <=> (1R,6R)-6-Hydroxy-2-succinylcyclohexa-2,4-diene-1-carboxylate (R04031, EC 4.2.1.113). Catalysed by o-succinylbenzoate synthase: menC (IG609_014550).
(5) 2-Succinylbenzoate <=> 2-Succinylbenzoyl-CoA. ATP + 2-Succinylbenzoate + CoA <=> AMP + Diphosphate + 2-Succinylbenzoyl-CoA (R04030, EC 6.2.1.26). Catalysed by o-succinylbenzoate---CoA ligase: menE (IG609_014545).
(6) 2-Succinylbenzoyl-CoA <=> 1,4-Dihydroxy-2-naphthoyl-CoA. 2-Succinylbenzoyl-CoA <=> 1,4-Dihydroxy-2-naphthoyl-CoA + H2O (R07263, EC 4.1.3.36). Catalysed by naphthoate synthase: menB (IG609_014555).
(7) 1,4-Dihydroxy-2-naphthoyl-CoA <=> 1,4-Dihydroxy-2-naphthoate. 1,4-Dihydroxy-2-naphthoyl-CoA + H2O <=> 1,4-Dihydroxy-2-naphthoate + CoA (R07262, EC 3.1.2.28). Catalysed by 1,4-dihydroxy-2-naphthoyl-CoA hydrolase: menI (IG609_011985).
(8) 1,4-Dihydroxy-2-naphthoate + all-trans-Polyprenyl diphosphate <=> Demethylmenaquinol. all-trans-Polyprenyl diphosphate + 1,4-Dihydroxy-2-naphthoate <=> Demethylmenaquinol + Diphosphate + CO2 (R10757, EC 2.5.1.74). Catalysed by 1,4-dihydroxy-2-naphthoate polyprenyltransferase: IG609_000705.
(9) Demethylmenaquinol <=> Menaquinol. Demethylmenaquinol + S-Adenosyl-L-methionine <=> Menaquinol + S-Adenosyl-L-homocysteine (R09736, EC 2.1.1.163). Catalysed by demethylmenaquinone methyltransferase / 2-methoxy-6-polyprenyl-1,4-benzoquinol methylase: ubiE (IG609_019150).

## Ubiquinone biosynthesis, prokaryotes, chorismate (+ polyprenyl-PP) => ubiquinol (module M00117, complete in this genome)
(1) Chorismate <=> 4-Hydroxybenzoate. 4-Hydroxybenzoate + Pyruvate <=> Chorismate (R01302, EC 4.1.3.40). Catalysed by chorismate lyase: ubiC (IG609_002650).
(2) 4-Hydroxybenzoate + all-trans-Polyprenyl diphosphate <=> 4-Hydroxy-3-polyprenylbenzoate. all-trans-Polyprenyl diphosphate + 4-Hydroxybenzoate <=> 4-Hydroxy-3-polyprenylbenzoate + Diphosphate (R05000, EC 2.5.1.39). Catalysed by 4-hydroxybenzoate polyprenyltransferase: ubiA (IG609_002655).
(3) 4-Hydroxy-3-polyprenylbenzoate <=> 2-Polyprenylphenol. 2-Polyprenylphenol + CO2 <=> 4-Hydroxy-3-polyprenylbenzoate (R04985, EC 4.1.1.98). Catalysed by 4-hydroxy-3-polyprenylbenzoate decarboxylase: ubiD (IG609_019105); flavin prenyltransferase: IG609_006440.
